Glycerophospholipid metabolism in Eikenella corrodens ATCC 23834
Subsystem of AGORA 1.03 Eikenella corrodens ATCC 23834, a genome-scale metabolic model of Eikenella corrodens ATCC 23834. It holds 133 reactions and 18 genes.

- 14-methyl-hexa-decanoyl-ACP + Coenzyme A <=> acyl carrier protein + fa12coa,Anteiso-C17:0 CoA Anteisoheptadecanoyl-CoA in the cytosol. 14-methyl-hexa-decanoyl-ACP[acyl-carrier-protein] transferase, encoded by g.2194.peg.1824.
- 2-methylbutanoyl-CoA(4-) + acyl carrier protein <=> 2-methylbutanoyl-ACP,2-methylbutyryl-ACP + Coenzyme A in the cytosol. 2-methylbutanoyl-CoA[acyl-carrier-protein] transferase, encoded by g.2194.peg.1824.
- 12-methyl-tetra-decanoyl-ACP + Coenzyme A <=> acyl carrier protein + fa4coa,Anteiso-C15:0 CoA Anteisopentadecanoyl-CoA in the cytosol. 12-methyl-tetra-decanoyl-ACP[acyl-carrier-protein] transferase, encoded by g.2194.peg.1824.
- acyl carrier protein + isobutyryl-CoA(4-) <=> 2-methylpropionyl-ACP,isobutyryl-ACP + Coenzyme A in the cytosol. 2-methylpropionyl-CoA[acyl-carrier-protein] transferase, encoded by g.2194.peg.1824.
- 14-methyl-pentadecanoyl-ACP + Coenzyme A <=> acyl carrier protein + fa6coa,Iso-C16:0 CoA Isohexadecanoyl-CoA in the cytosol. 14-methyl-pentadecanoyl-ACP[acyl-carrier-protein] transferase, encoded by g.2194.peg.1824.
- 15-methyl-hexa-decanoyl-ACP + Coenzyme A <=> acyl carrier protein + fa11coa, Iso-C17:0 CoA Isoheptadecanoyl-CoA in the cytosol. 15-methyl-hexa-decanoyl-ACP[acyl-carrier-protein] transferase, encoded by g.2194.peg.1824.
- 13-methyl-tetra-decanoyl-ACP + Coenzyme A <=> acyl carrier protein + fa3coa,Iso-C15:0 CoA Isopentadecanoyl-CoA in the cytosol. 13-methyl-tetra-decanoyl-ACP[acyl-carrier-protein] transferase, encoded by g.2194.peg.1824.
- 12-methyl-tridecanoyl-ACP + Coenzyme A <=> acyl carrier protein + fa1coa,Iso-C14:0 CoA Isotetradecanoyl-CoA in the cytosol. 12-methyl-tridecanoyl-ACP[acyl-carrier-protein] transferase, encoded by g.2194.peg.1824.
- acyl carrier protein + Isovaleryl-CoA <=> 3-methylbutanoyl-ACP,isovaleryl-ACP + Coenzyme A in the cytosol. 3-methylbutanoyl-CoA[acyl-carrier-protein] transferase, encoded by g.2194.peg.1824.
- Coenzyme A + Palmitoyl-ACP (n-C16:0ACP) <=> acyl carrier protein + Palmitoyl-CoA (n-C16:0CoA) in the cytosol. hexadecanoyl-ACP[acyl-carrier-protein] transferase, encoded by g.2194.peg.1824.
- Coenzyme A + Octadecanoyl-ACP (n-C18:0ACP) <=> acyl carrier protein + Stearoyl-CoA (n-C18:0CoA) in the cytosol. stearyl-ACP[acyl-carrier-protein] transferase, encoded by g.2194.peg.1824.
- Coenzyme A + Myristoyl-ACP (n-C14:0ACP) <=> acyl carrier protein + Tetradecanoyl-CoA (n-C14:0CoA) in the cytosol. tetradecanoyl-ACP[acyl-carrier-protein] transferase, encoded by g.2194.peg.1824.
- 1-tetradecanoyl-sn-glycerol 3-phosphate + Tetradecanoyl-CoA (n-C14:0CoA) => Coenzyme A + 1,2-ditetradecanoyl-sn-glycerol 3-phosphate in the cytosol. myristoyl-1-acylglycerol-3-phosphate O-acyltransferase, encoded by g.2194.peg.1478 or g.2194.peg.1565.
- CTP + proton + 1,2-ditetradecanoyl-sn-glycerol 3-phosphate => CDP-1,2-ditetradecanoylglycerol + Diphosphate in the cytosol. CDP-diacylglycerol synthetase (n-C14:0) (EC 2.7.7.41), encoded by g.2194.peg.1292 or g.2194.peg.755.
- CDP-1,2-ditetradecanoylglycerol + Glycerol 3-phosphate => CMP + proton + Phosphatidylglycerophosphate (ditetradecanoyl, n-C14:0) in the cytosol. Phosphatidylglycerol synthase (n-C14:0), encoded by g.2194.peg.1059 or g.2194.peg.1098.
- Water + Phosphatidylglycerophosphate (ditetradecanoyl, n-C14:0) => Phosphatidylglycerol (ditetradecanoyl, n-C14:0) + hydrogenphosphate in the cytosol. phosphatidylglycerol phosphate phosphatase (n-C14:0), encoded by g.2194.peg.2107.
- 2 Phosphatidylglycerol (ditetradecanoyl, n-C14:0) <=> cardiolipin (tetratetradecanoyl, n-C14:0) + Glycerol in the cytosol. myristoyl-cardiolipin synthase, encoded by g.2194.peg.1994.
- 2 Phosphatidylglycerol (dihexadecanoyl, n-C16:0) <=> cardiolipin (tetrahexadecanoyl, n-C16:0) + Glycerol in the cytosol. palmitoyl-cardiolipin synthase, encoded by g.2194.peg.1994.
- 2 Phosphatidylglycerol (dioctadecanoyl, n-C18:0) <=> cardiolipin (tetraoctadecanoyl, n-C18:0) + Glycerol in the cytosol. stearoyl-cardiolipin synthase, encoded by g.2194.peg.1994.
- 2 Phosphatidylglycerol (12-methyl-tetradecanoyl, anteiso-C15) <=> cardiolipin (12-methyl-tetradecanoyl, anteiso-C15) + Glycerol in the cytosol. anteisopentadecanoyl-cardiolipin synthase, encoded by g.2194.peg.1994.
- 2 Phosphatidylglycerol (14-methyl-hexadecanoyl, anteiso-C17) <=> cardiolipin (14-methyl-hexadecanoyl, anteiso-C17) + Glycerol in the cytosol. anteisoheptadecanoyl-cardiolipin synthase, encoded by g.2194.peg.1994.
- 2 Phosphatidylglycerol (12-methyltridecanoyl, iso-C14) <=> cardiolipin (12-methyl-tridecanoyl, iso-C14) + Glycerol in the cytosol. isotetradecanoyl-cardiolipin synthase, encoded by g.2194.peg.1994.
- 2 Phosphatidylglycerol (13-methyltetradecanoyl, iso-C15) <=> cardiolipin (13-methyl-tetradecanoyl, iso-C15) + Glycerol in the cytosol. isopentadecanoyl-cardiolipin synthase, encoded by g.2194.peg.1994.
- 2 Phosphatidylglycerol (14-methylpentadecanoyl, iso-C16) <=> cardiolipin (14-methyl-pentadecanoyl, iso-C16) + Glycerol in the cytosol. isohexadecanoyl-cardiolipin synthase, encoded by g.2194.peg.1994.
- 2 Phosphatidylglycerol (15-methyl-hexadecanoyl, iso-C17) <=> cardiolipin (15-methyl-hexadecanoyl, iso-C17) + Glycerol in the cytosol. isoheptadecanoyl-cardiolipin synthase, encoded by g.2194.peg.1994.
- Glycerol + Nicotinamide adenine dinucleotide => glycerone + proton + Nicotinamide adenine dinucleotide - reduced in the cytosol. Glycerol dehydrogenase (EC 1.1.1.6), encoded by g.2194.peg.2184 or g.2194.peg.2184.
- ATP + glycerone => ADP + Dihydroxyacetone phosphate + proton in the cytosol. dihydroxyacetone kinase (EC 2.7.1.29), encoded by g.2194.peg.864.
- Glycerol 3-phosphate + Nicotinamide adenine dinucleotide <=> Dihydroxyacetone phosphate + proton + Nicotinamide adenine dinucleotide - reduced in the cytosol. Glycerol-3-Phosphate Dehydrogenase (NAD) (EC 1.1.1.8, 1.1.1.94), encoded by g.2194.peg.1482 or g.2194.peg.1482.
- Glycerol 3-phosphate + Nicotinamide adenine dinucleotide phosphate <=> Dihydroxyacetone phosphate + proton + Nicotinamide adenine dinucleotide phosphate - reduced in the cytosol. glycerol-3-phosphate dehydrogenase (NADP) (EC 1.1.1.94), encoded by g.2194.peg.1482 or g.2194.peg.1482.
- CDP-1,2-ditetradecanoylglycerol + L-serine => CMP + proton + phosphatidylserine (ditetradecanoyl, n-C14:0) in the cytosol. Phosphatidylserine syntase (n-C14:0), encoded by g.2194.peg.163.
- proton + phosphatidylserine (ditetradecanoyl, n-C14:0) => carbon dioxide + phosphatidylethanolamine (ditetradecanoyl, n-C14:0) in the cytosol. Phosphatidylserine decarboxylase (n-C14:0), encoded by g.2194.peg.1724.
- 1-octadecanoyl-sn-glycerol 3-phosphate + Stearoyl-CoA (n-C18:0CoA) => Coenzyme A + 1,2-dioctadecanoyl-sn-glycerol 3-phosphate in the cytosol. stearoyl-1-acylglycerol-3-phosphate O-acyltransferase, encoded by g.2194.peg.1565 or g.2194.peg.1478.
- CTP + proton + 1,2-dioctadecanoyl-sn-glycerol 3-phosphate => CDP-1,2-dioctadecanoylglycerol + Diphosphate in the cytosol. CDP-diacylglycerol synthetase (n-C18:0) (EC 2.7.7.41), encoded by g.2194.peg.755 or g.2194.peg.1292.
- CDP-1,2-dioctadecanoylglycerol + Glycerol 3-phosphate => CMP + proton + Phosphatidylglycerophosphate (dioctadecanoyl, n-C18:0) in the cytosol. Phosphatidylglycerol synthase (n-C18:0) (EC 2.7.8.5), encoded by g.2194.peg.1059 or g.2194.peg.1098.
- Water + Phosphatidylglycerophosphate (dioctadecanoyl, n-C18:0) => Phosphatidylglycerol (dioctadecanoyl, n-C18:0) + hydrogenphosphate in the cytosol. phosphatidylglycerol phosphate phosphatase (n-C18:0) (EC 3.1.3.27), encoded by g.2194.peg.2107.
- CDP-1,2-dioctadecanoylglycerol + L-serine => CMP + proton + phosphatidylserine (dioctadecanoyl, n-C18:0) in the cytosol. Phosphatidylserine syntase (n-C18:0) (EC 2.7.8.8), encoded by g.2194.peg.163.
- proton + phosphatidylserine (dioctadecanoyl, n-C18:0) => carbon dioxide + phosphatidylethanolamine (dioctadecanoyl, n-C18:0) in the cytosol. Phosphatidylserine decarboxylase (n-C18:0) (EC 4.1.1.65), encoded by g.2194.peg.1724.
- 1-hexadecanoyl-sn-glycerol 3-phosphate + Palmitoyl-CoA (n-C16:0CoA) => Coenzyme A + 1,2-dihexadecanoyl-sn-glycerol 3-phosphate in the cytosol. palmitoyl-1-acylglycerol-3-phosphate O-acyltransferase, encoded by g.2194.peg.1478 or g.2194.peg.1565.
- CTP + proton + 1,2-dihexadecanoyl-sn-glycerol 3-phosphate => CDP-1,2-dihexadecanoylglycerol + Diphosphate in the cytosol. CDP-diacylglycerol synthetase (n-C16:0) (EC 2.7.7.41), encoded by g.2194.peg.1292 or g.2194.peg.755.
- CDP-1,2-dihexadecanoylglycerol + Glycerol 3-phosphate => CMP + proton + Phosphatidylglycerophosphate (dihexadecanoyl, n-C16:0) in the cytosol. Phosphatidylglycerol synthase (n-C16:0) (EC 2.7.8.5), encoded by g.2194.peg.1059 or g.2194.peg.1098.
- Water + Phosphatidylglycerophosphate (dihexadecanoyl, n-C16:0) => Phosphatidylglycerol (dihexadecanoyl, n-C16:0) + hydrogenphosphate in the cytosol. phosphatidylglycerol phosphate phosphatase (n-C16:0) (EC 3.1.3.27), encoded by g.2194.peg.2107.
- CDP-1,2-dihexadecanoylglycerol + L-serine => CMP + proton + phosphatidylserine (dihexadecanoyl, n-C16:0) in the cytosol. Phosphatidylserine syntase (n-C16:0) (EC 2.7.8.8), encoded by g.2194.peg.163.
- proton + phosphatidylserine (dihexadecanoyl, n-C16:0) => carbon dioxide + phosphatidylethanolamine (dihexadecanoyl, n-C16:0) in the cytosol. Phosphatidylserine decarboxylase (n-C16:0) (EC 4.1.1.65), encoded by g.2194.peg.1724.
- 1-isotetradecanoyl-sn-glycerol 3-phosphate (12-methyl-tridecanoyl, iso-C14) + fa1coa,Iso-C14:0 CoA Isotetradecanoyl-CoA => Coenzyme A + proton + 1,2-diisotetradecanoyl-sn-glycerol 3-phosphate (12-methyl-tridecanoyl, iso-C14) in the cytosol. isotetradecanoyl-1-acylglycerol-3-phosphate O-acyltransferase, encoded by g.2194.peg.1478 or g.2194.peg.1565.
- CTP + proton + 1,2-diisotetradecanoyl-sn-glycerol 3-phosphate (12-methyl-tridecanoyl, iso-C14) => CDP-1,2-diisotetradecanoylglycerol (12-methyl-tridecanoyl, iso-C14) + Diphosphate in the cytosol. isotetradecanoyl-phosphatidate cytidylyltransferase, encoded by g.2194.peg.1292 or g.2194.peg.755.
- CDP-1,2-diisotetradecanoylglycerol (12-methyl-tridecanoyl, iso-C14) + Glycerol 3-phosphate => CMP + proton + Phosphatidylglycerophosphate (12-methyltridecanoyl, iso-C14) in the cytosol. isotetradecanoyl-CDPdiacylglycerolsn-glycerol-3-phosphate 3-phosphatidyltransferase, encoded by g.2194.peg.1098 or g.2194.peg.1059.
- Water + Phosphatidylglycerophosphate (12-methyltridecanoyl, iso-C14) => Phosphatidylglycerol (12-methyltridecanoyl, iso-C14) + hydrogenphosphate in the cytosol. isotetradecanoyl-Phosphatidylglycerophosphate phosphohydrolase, encoded by g.2194.peg.2107.
- CDP-1,2-diisotetradecanoylglycerol (12-methyl-tridecanoyl, iso-C14) + L-serine => CMP + proton + Phosphatidylserine (12-methyl-tridecanoyl, iso-C14) in the cytosol. isotetradecanoyl-CDPdiacylglycerol-serine O-phosphatidyltransferase, encoded by g.2194.peg.163.
- proton + Phosphatidylserine (12-methyl-tridecanoyl, iso-C14) => carbon dioxide + Phosphatidylethanolamine (12-methyl-tridecanoyl, iso-C14) in the cytosol. isotetradecanoyl-phosphatidylserine decarboxylase, encoded by g.2194.peg.1724.
- Glycerol 3-phosphate + proton + fa1coa,Iso-C14:0 CoA Isotetradecanoyl-CoA => 1-isotetradecanoyl-sn-glycerol 3-phosphate (12-methyl-tridecanoyl, iso-C14) + Coenzyme A in the cytosol. isotetradecanoyl-glycerol-3-phosphate O-acyltransferase, encoded by g.2194.peg.14 and g.2194.peg.800.
- 1-isopentadecanoyl-sn-glycerol 3-phosphate (13-methyl-tetradecanoyl, iso-C15) + fa3coa,Iso-C15:0 CoA Isopentadecanoyl-CoA => Coenzyme A + proton + 1,2-diisopentadecanoyl-sn-glycerol 3-phosphate (13-methyl-tetradecanoyl, iso-C15) in the cytosol. isopentadecanoyl-1-acylglycerol-3-phosphate O-acyltransferase, encoded by g.2194.peg.1478 or g.2194.peg.1565.
- CTP + proton + 1,2-diisopentadecanoyl-sn-glycerol 3-phosphate (13-methyl-tetradecanoyl, iso-C15) => CDP-1,2-diisopentadecanoylglycerol (13-methyl-tetradecanoyl, iso-C15) + Diphosphate in the cytosol. isopentadecanoyl-phosphatidate cytidylyltransferase, encoded by g.2194.peg.755 or g.2194.peg.1292.
- CDP-1,2-diisopentadecanoylglycerol (13-methyl-tetradecanoyl, iso-C15) + Glycerol 3-phosphate => CMP + proton + Phosphatidylglycerophosphate (13-methyltetradecanoyl, iso-C15) in the cytosol. isopentadecanoyl-CDPdiacylglycerolsn-glycerol-3-phosphate 3-phosphatidyltransferase, encoded by g.2194.peg.1059 or g.2194.peg.1098.
- Water + Phosphatidylglycerophosphate (13-methyltetradecanoyl, iso-C15) => Phosphatidylglycerol (13-methyltetradecanoyl, iso-C15) + hydrogenphosphate in the cytosol. isopentadecanoyl-Phosphatidylglycerophosphate phosphohydrolase, encoded by g.2194.peg.2107.
- CDP-1,2-diisopentadecanoylglycerol (13-methyl-tetradecanoyl, iso-C15) + L-serine => CMP + proton + Phosphatidylserine (13-methyl-tetradecanoyl, iso-C15) in the cytosol. isopentadecanoyl-CDPdiacylglycerol-serine O-phosphatidyltransferase, encoded by g.2194.peg.163.
- proton + Phosphatidylserine (13-methyl-tetradecanoyl, iso-C15) => carbon dioxide + Phosphatidylethanolamine (13-methyl-tetradecanoyl, iso-C15) in the cytosol. isopentadecanoyl-phosphatidylserine decarboxylase, encoded by g.2194.peg.1724.
- Glycerol 3-phosphate + proton + fa3coa,Iso-C15:0 CoA Isopentadecanoyl-CoA => 1-isopentadecanoyl-sn-glycerol 3-phosphate (13-methyl-tetradecanoyl, iso-C15) + Coenzyme A in the cytosol. isopentadecanoyl-glycerol-3-phosphate O-acyltransferase, encoded by g.2194.peg.800 and g.2194.peg.14.
- 1-isoheptadecanoyl-sn-glycerol 3-phosphate (15-methyl-hexadecanoyl, iso-C17) + fa11coa, Iso-C17:0 CoA Isoheptadecanoyl-CoA => Coenzyme A + 1,2-diisoheptadecanoyl-sn-glycerol 3-phosphate (15-methyl-hexadecanoyl, iso-C17) in the cytosol. isoheptadecanoyl-1-acylglycerol-3-phosphate O-acyltransferase, encoded by g.2194.peg.1565 or g.2194.peg.1478.
- CTP + proton + 1,2-diisoheptadecanoyl-sn-glycerol 3-phosphate (15-methyl-hexadecanoyl, iso-C17) => CDP-1,2-diisoheptadecanoylglycerol (15-methyl-hexadecanoyl, iso-C17) + Diphosphate in the cytosol. isoheptadecanoyl-phosphatidate cytidylyltransferase, encoded by g.2194.peg.755 or g.2194.peg.1292.
- CDP-1,2-diisoheptadecanoylglycerol (15-methyl-hexadecanoyl, iso-C17) + Glycerol 3-phosphate => CMP + proton + Phosphatidylglycerophosphate (15-methyl-hexadecanoyl, iso-C17) in the cytosol. isoheptadecanoyl-CDPdiacylglycerolsn-glycerol-3-phosphate 3-phosphatidyltransferase, encoded by g.2194.peg.1059 or g.2194.peg.1098.
- Water + Phosphatidylglycerophosphate (15-methyl-hexadecanoyl, iso-C17) => Phosphatidylglycerol (15-methyl-hexadecanoyl, iso-C17) + hydrogenphosphate in the cytosol. isoheptadecanoyl-Phosphatidylglycerophosphate phosphohydrolase, encoded by g.2194.peg.2107.
- CDP-1,2-diisoheptadecanoylglycerol (15-methyl-hexadecanoyl, iso-C17) + L-serine => CMP + proton + Phosphatidylserine (15-methyl-hexadecanoyl, iso-C17) in the cytosol. isoheptadecanoyl-CDPdiacylglycerol-serine O-phosphatidyltransferase, encoded by g.2194.peg.163.
- proton + Phosphatidylserine (15-methyl-hexadecanoyl, iso-C17) => carbon dioxide + Phosphatidylethanolamine (15-methyl-hexadecanoyl, iso-C17) in the cytosol. isoheptadecanoyl-phosphatidylserine decarboxylase, encoded by g.2194.peg.1724.
- Glycerol 3-phosphate + fa11coa, Iso-C17:0 CoA Isoheptadecanoyl-CoA => 1-isoheptadecanoyl-sn-glycerol 3-phosphate (15-methyl-hexadecanoyl, iso-C17) + Coenzyme A in the cytosol. isoheptadecanoyl-glycerol-3-phosphate O-acyltransferase, encoded by g.2194.peg.800 and g.2194.peg.14.
- 1-isohexadecanoyl-sn-glycerol 3-phosphate (14-methyl-pentadecanoyl, iso-C16) + fa6coa,Iso-C16:0 CoA Isohexadecanoyl-CoA => Coenzyme A + proton + 1,2-diisohexadecanoyl-sn-glycerol 3-phosphate (14-methyl-pentadecanoyl, iso-C16) in the cytosol. isohexadecanoyl-1-acylglycerol-3-phosphate O-acyltransferase, encoded by g.2194.peg.1478 or g.2194.peg.1565.
- CTP + proton + 1,2-diisohexadecanoyl-sn-glycerol 3-phosphate (14-methyl-pentadecanoyl, iso-C16) => CDP-1,2-diisohexadecanoylglycerol (14-methyl-pentadecanoyl, iso-C16) + Diphosphate in the cytosol. isohexadecanoyl-phosphatidate cytidylyltransferase, encoded by g.2194.peg.1292 or g.2194.peg.755.
- CDP-1,2-diisohexadecanoylglycerol (14-methyl-pentadecanoyl, iso-C16) + Glycerol 3-phosphate => CMP + proton + Phosphatidylglycerophosphate (14-methylpentadecanoyl, iso-C16) in the cytosol. isohexadecanoyl-CDPdiacylglycerolsn-glycerol-3-phosphate 3-phosphatidyltransferase, encoded by g.2194.peg.1098 or g.2194.peg.1059.
- Water + Phosphatidylglycerophosphate (14-methylpentadecanoyl, iso-C16) => Phosphatidylglycerol (14-methylpentadecanoyl, iso-C16) + hydrogenphosphate in the cytosol. isohexadecanoyl-Phosphatidylglycerophosphate phosphohydrolase, encoded by g.2194.peg.2107.
- CDP-1,2-diisohexadecanoylglycerol (14-methyl-pentadecanoyl, iso-C16) + L-serine => CMP + proton + Phosphatidylserine (14-methyl-pentadecanoyl, iso-C16) in the cytosol. isohexadecanoyl-CDPdiacylglycerol-serine O-phosphatidyltransferase, encoded by g.2194.peg.163.
- proton + Phosphatidylserine (14-methyl-pentadecanoyl, iso-C16) => carbon dioxide + Phosphatidylethanolamine (14-methyl-pentadecanoyl, iso-C16) in the cytosol. isohexadecanoyl-phosphatidylserine decarboxylase, encoded by g.2194.peg.1724.
- Glycerol 3-phosphate + proton + fa6coa,Iso-C16:0 CoA Isohexadecanoyl-CoA => 1-isohexadecanoyl-sn-glycerol 3-phosphate (14-methyl-pentadecanoyl, iso-C16) + Coenzyme A in the cytosol. isohexadecanoyl-glycerol-3-phosphate O-acyltransferase, encoded by g.2194.peg.800 and g.2194.peg.14.
- 1-anteisopentadecanoyl-sn-glycerol 3-phosphate (12-methyl-tetradecanoyl, anteiso-C15) + fa4coa,Anteiso-C15:0 CoA Anteisopentadecanoyl-CoA => Coenzyme A + proton + 1,2-dianteisopentadecanoyl-sn-glycerol 3-phosphate (12-methyl-tetradecanoyl, anteiso-C15) in the cytosol. anteisopentadecanoyl-1-acylglycerol-3-phosphate O-acyltransferase, encoded by g.2194.peg.1478 or g.2194.peg.1565.
- CTP + proton + 1,2-dianteisopentadecanoyl-sn-glycerol 3-phosphate (12-methyl-tetradecanoyl, anteiso-C15) => CDP-1,2-dianteisopentadecanoylglycerol (12-methyl-tetradecanoyl, anteiso-C15) + Diphosphate in the cytosol. anteisopentadecanoyl-phosphatidate cytidylyltransferase, encoded by g.2194.peg.755 or g.2194.peg.1292.
- CDP-1,2-dianteisopentadecanoylglycerol (12-methyl-tetradecanoyl, anteiso-C15) + Glycerol 3-phosphate => CMP + proton + Phosphatidylglycerophosphate (12-methyl-tetradecanoyl, anteiso-C15) in the cytosol. anteisopentadecanoyl-CDPdiacylglycerolsn-glycerol-3-phosphate 3-phosphatidyltransferase, encoded by g.2194.peg.1059 or g.2194.peg.1098.
- Water + Phosphatidylglycerophosphate (12-methyl-tetradecanoyl, anteiso-C15) => Phosphatidylglycerol (12-methyl-tetradecanoyl, anteiso-C15) + hydrogenphosphate in the cytosol. anteisopentadecanoyl-Phosphatidylglycerophosphate phosphohydrolase, encoded by g.2194.peg.2107.
- CDP-1,2-dianteisopentadecanoylglycerol (12-methyl-tetradecanoyl, anteiso-C15) + L-serine => CMP + proton + Phosphatidylserine (12-methyl-tetradecanoyl, anteiso-C15) in the cytosol. anteisopentadecanoyl-CDPdiacylglycerol-serine O-phosphatidyltransferase, encoded by g.2194.peg.163.
- proton + Phosphatidylserine (12-methyl-tetradecanoyl, anteiso-C15) => carbon dioxide + Phosphatidylethanolamine (12-methyl-tetradecanoyl, anteiso-C15) in the cytosol. anteisopentadecanoyl-phosphatidylserine decarboxylase, encoded by g.2194.peg.1724.
- fa4coa,Anteiso-C15:0 CoA Anteisopentadecanoyl-CoA + Glycerol 3-phosphate + proton => 1-anteisopentadecanoyl-sn-glycerol 3-phosphate (12-methyl-tetradecanoyl, anteiso-C15) + Coenzyme A in the cytosol. anteisopentadecanoyl-glycerol-3-phosphate O-acyltransferase, encoded by g.2194.peg.800 and g.2194.peg.14.
- 1-anteisoheptadecanoyl-sn-glycerol 3-phosphate (14-methyl-hexadecanoyl, anteiso-C17) + fa12coa,Anteiso-C17:0 CoA Anteisoheptadecanoyl-CoA => Coenzyme A + 1,2-dianteisoheptadecanoyl-sn-glycerol 3-phosphate (14-methyl-hexadecanoyl, anteiso-C17) in the cytosol. anteisoheptadecanoyl-1-acylglycerol-3-phosphate O-acyltransferase, encoded by g.2194.peg.1478 or g.2194.peg.1565.
- CTP + proton + 1,2-dianteisoheptadecanoyl-sn-glycerol 3-phosphate (14-methyl-hexadecanoyl, anteiso-C17) => CDP-1,2-dianteisoheptadecanoylglycerol (14-methyl-hexadecanoyl, anteiso-C17) + Diphosphate in the cytosol. anteisoheptadecanoyl-phosphatidate cytidylyltransferase, encoded by g.2194.peg.1292 or g.2194.peg.755.
- CDP-1,2-dianteisoheptadecanoylglycerol (14-methyl-hexadecanoyl, anteiso-C17) + Glycerol 3-phosphate => CMP + proton + Phosphatidylglycerophosphate (14-methyl-hexadecanoyl, anteiso-C17) in the cytosol. anteisoheptadecanoyl-CDPdiacylglycerolsn-glycerol-3-phosphate 3-phosphatidyltransferase, encoded by g.2194.peg.1098 or g.2194.peg.1059.
- Water + Phosphatidylglycerophosphate (14-methyl-hexadecanoyl, anteiso-C17) => Phosphatidylglycerol (14-methyl-hexadecanoyl, anteiso-C17) + hydrogenphosphate in the cytosol. anteisoheptadecanoyl-Phosphatidylglycerophosphate phosphohydrolase, encoded by g.2194.peg.2107.
- CDP-1,2-dianteisoheptadecanoylglycerol (14-methyl-hexadecanoyl, anteiso-C17) + L-serine => CMP + proton + Phosphatidylserine (14-methyl-hexadecanoyl, anteiso-C17) in the cytosol. anteisoheptadecanoyl-CDPdiacylglycerol-serine O-phosphatidyltransferase, encoded by g.2194.peg.163.
- proton + Phosphatidylserine (14-methyl-hexadecanoyl, anteiso-C17) => carbon dioxide + Phosphatidylethanolamine (14-methyl-hexadecanoyl, anteiso-C17) in the cytosol. anteisoheptadecanoyl-phosphatidylserine decarboxylase, encoded by g.2194.peg.1724.
- fa12coa,Anteiso-C17:0 CoA Anteisoheptadecanoyl-CoA + Glycerol 3-phosphate => 1-anteisoheptadecanoyl-sn-glycerol 3-phosphate (14-methyl-hexadecanoyl, anteiso-C17) + Coenzyme A in the cytosol. anteisoheptadecanoyl-glycerol-3-phosphate O-acyltransferase, encoded by g.2194.peg.800 and g.2194.peg.14.
- 1,2-Diacyl-sn-glycerol (didodecanoyl, n-C12:0) + ATP => ADP + proton + 1,2-didodecanoyl-sn-glycerol 3-phosphate in the cytosol. diacylglycerol kinase (n-C12:0), encoded by g.2194.peg.1640.
- CTP + proton + 1,2-didodecanoyl-sn-glycerol 3-phosphate => CDP-1,2-didodecanoylglycerol + Diphosphate in the cytosol. CDP-diacylglycerol synthetase (n-C12:0) (EC 2.7.7.41), encoded by g.2194.peg.755 or g.2194.peg.1292.
- CDP-1,2-didodecanoylglycerol + Glycerol 3-phosphate => CMP + proton + Phosphatidylglycerophosphate (didodecanoyl, n-C12:0) in the cytosol. Phosphatidylglycerol synthase (n-C12:0) (EC 2.7.8.5), encoded by g.2194.peg.1098 or g.2194.peg.1059.
- Water + Phosphatidylglycerophosphate (didodecanoyl, n-C12:0) => Phosphatidylglycerol (didodecanoyl, n-C12:0) + hydrogenphosphate in the cytosol. phosphatidylglycerol phosphate phosphatase (n-C14:0) (EC 3.1.3.27), encoded by g.2194.peg.2107.
- CDP-1,2-didodecanoylglycerol + L-serine => CMP + proton + phosphatidylserine (didodecanoyl, n-C12:0) in the cytosol. Phosphatidylserine syntase (n-C12:0) (EC 2.7.8.8), encoded by g.2194.peg.163.
- proton + phosphatidylserine (didodecanoyl, n-C12:0) => carbon dioxide + phosphatidylethanolamine (didodecanoyl, n-C12:0) in the cytosol. Phosphatidylserine decarboxylase (n-C12:0) (EC 4.1.1.65), encoded by g.2194.peg.1724.
- 1,2-Diacyl-sn-glycerol (ditetradecanoyl, n-C14:0) + ATP => ADP + proton + 1,2-ditetradecanoyl-sn-glycerol 3-phosphate in the cytosol. diacylglycerol kinase (n-C14:0), encoded by g.2194.peg.1640.
- 1,2-Diacyl-sn-glycerol (ditetradec-7-enoyl, n-C14:1) + ATP => ADP + proton + 1,2-ditetradec-7-enoyl-sn-glycerol 3-phosphate in the cytosol. diacylglycerol kinase (n-C14:1), encoded by g.2194.peg.1640.
- CTP + proton + 1,2-ditetradec-7-enoyl-sn-glycerol 3-phosphate => CDP-1,2-ditetradec-7-enoylglycerol + Diphosphate in the cytosol. CDP-diacylglycerol synthetase (n-C14:1) (EC 2.7.7.41), encoded by g.2194.peg.755 or g.2194.peg.1292.
- CDP-1,2-ditetradec-7-enoylglycerol + Glycerol 3-phosphate => CMP + proton + Phosphatidylglycerophosphate (ditetradec-7-enoyl, n-C14:1) in the cytosol. Phosphatidylglycerol synthase (n-C14:1), encoded by g.2194.peg.1098 or g.2194.peg.1059.
- Water + Phosphatidylglycerophosphate (ditetradec-7-enoyl, n-C14:1) => Phosphatidylglycerol (ditetradec-7-enoyl, n-C14:1) + hydrogenphosphate in the cytosol. phosphatidylglycerol phosphate phosphatase (n-C14:1), encoded by g.2194.peg.2107.
- CDP-1,2-ditetradec-7-enoylglycerol + L-serine => CMP + proton + phosphatidylserine (ditetradec-7-enoyl, n-C14:1) in the cytosol. Phosphatidylserine syntase (n-C14:1), encoded by g.2194.peg.163.
- proton + phosphatidylserine (ditetradec-7-enoyl, n-C14:1) => carbon dioxide + phosphatidylethanolamine (ditetradec-7-enoyl, n-C14:1) in the cytosol. Phosphatidylserine decarboxylase (n-C14:1), encoded by g.2194.peg.1724.
- 1,2-Diacyl-sn-glycerol (dihexadecanoyl, n-C16:0) + ATP => ADP + proton + 1,2-dihexadecanoyl-sn-glycerol 3-phosphate in the cytosol. diacylglycerol kinase (n-C16:0) (EC 2.7.1.107), encoded by g.2194.peg.1640.
- 1,2-Diacyl-sn-glycerol (dihexadec-9-enoyl, n-C16:1) + ATP => ADP + proton + 1,2-dihexadec-9-enoyl-sn-glycerol 3-phosphate in the cytosol. diacylglycerol kinase (n-C16:1), encoded by g.2194.peg.1640.
- CTP + proton + 1,2-dihexadec-9-enoyl-sn-glycerol 3-phosphate => CDP-1,2-dihexadec-9-enoylglycerol + Diphosphate in the cytosol. CDP-diacylglycerol synthetase (n-C16:1) (EC 2.7.7.41), encoded by g.2194.peg.755 or g.2194.peg.1292.
- CDP-1,2-dihexadec-9-enoylglycerol + Glycerol 3-phosphate => CMP + proton + Phosphatidylglycerophosphate (dihexadec-9-enoyl, n-C16:1) in the cytosol. Phosphatidylglycerol synthase (n-C16:1) (EC 2.7.8.5), encoded by g.2194.peg.1059 or g.2194.peg.1098.
- Water + Phosphatidylglycerophosphate (dihexadec-9-enoyl, n-C16:1) => Phosphatidylglycerol (dihexadec-9-enoyl, n-C16:1) + hydrogenphosphate in the cytosol. phosphatidylglycerol phosphate phosphatase (n-C16:1) (EC 3.1.3.27), encoded by g.2194.peg.2107.
- CDP-1,2-dihexadec-9-enoylglycerol + L-serine => CMP + proton + phosphatidylserine (dihexadec-9-enoyl, n-C16:1) in the cytosol. Phosphatidylserine syntase (n-C16:1) (EC 2.7.8.8), encoded by g.2194.peg.163.
- proton + phosphatidylserine (dihexadec-9-enoyl, n-C16:1) => carbon dioxide + phosphatidylethanolamine (dihexadec-9enoyl, n-C16:1) in the cytosol. Phosphatidylserine decarboxylase (n-C16:1) (EC 4.1.1.65), encoded by g.2194.peg.1724.
- 1,2-Diacyl-sn-glycerol (dioctadecanoyl, n-C18:0) + ATP => ADP + proton + 1,2-dioctadecanoyl-sn-glycerol 3-phosphate in the cytosol. diacylglycerol kinase (n-C18:0), encoded by g.2194.peg.1640.
- 1,2-Diacyl-sn-glycerol (dioctadec-11-enoyl, n-C18:1) + ATP => ADP + proton + 1,2-dioctadec-11-enoyl-sn-glycerol 3-phosphate in the cytosol. diacylglycerol kinase (n-C18:1), encoded by g.2194.peg.1640.
- CTP + proton + 1,2-dioctadec-11-enoyl-sn-glycerol 3-phosphate => CDP-1,2-dioctadec-11-enoylglycerol + Diphosphate in the cytosol. CDP-diacylglycerol synthetase (n-C18:1) (EC 2.7.7.41), encoded by g.2194.peg.1292 or g.2194.peg.755.
- CDP-1,2-dioctadec-11-enoylglycerol + Glycerol 3-phosphate => CMP + proton + Phosphatidylglycerophosphate (dioctadec-11-enoyl, n-C18:1) in the cytosol. Phosphatidylglycerol synthase (n-C18:1) (EC 2.7.8.5), encoded by g.2194.peg.1059 or g.2194.peg.1098.
- Water + Phosphatidylglycerophosphate (dioctadec-11-enoyl, n-C18:1) => Phosphatidylglycerol (dioctadec-11-enoyl, n-C18:1) + hydrogenphosphate in the cytosol. phosphatidylglycerol phosphate phosphatase (n-C18:1) (EC 3.1.3.27), encoded by g.2194.peg.2107.
- CDP-1,2-dioctadec-11-enoylglycerol + L-serine => CMP + proton + phosphatidylserine (dioctadec-11-enoyl, n-C18:1) in the cytosol. Phosphatidylserine syntase (n-C18:1) (EC 2.7.8.8), encoded by g.2194.peg.163.
- proton + phosphatidylserine (dioctadec-11-enoyl, n-C18:1) => carbon dioxide + phosphatidylethanolamine (dioctadec-11-enoyl, n-C18:1) in the cytosol. Phosphatidylserine decarboxylase (n-C18:1) (EC 4.1.1.65), encoded by g.2194.peg.1724.
- Dodecanoyl-ACP (n-C12:0ACP) + Glycerol 3-phosphate => 1-acyl-sn-glycerol 3-phosphate(2-) + acyl carrier protein in the cytosol. glycerol-3-phosphate acyltransferase (C12:0) (EC 2.3.1.15), encoded by g.2194.peg.14 and g.2194.peg.800.
- 1-acyl-sn-glycerol 3-phosphate(2-) + Dodecanoyl-ACP (n-C12:0ACP) => acyl carrier protein + 1,2-didodecanoyl-sn-glycerol 3-phosphate in the cytosol. 1-tetradecanoyl-sn-glycerol 3-phosphate O-acyltransferase (n-C12:0) (EC 2.3.1.51), encoded by g.2194.peg.1478 or g.2194.peg.1565.
- Glycerol 3-phosphate + Myristoyl-ACP (n-C14:0ACP) => 1-tetradecanoyl-sn-glycerol 3-phosphate + acyl carrier protein in the cytosol. glycerol-3-phosphate acyltransferase (C14:0) (EC 2.3.1.15), encoded by g.2194.peg.800 and g.2194.peg.14.
- 1-tetradecanoyl-sn-glycerol 3-phosphate + Myristoyl-ACP (n-C14:0ACP) => acyl carrier protein + 1,2-ditetradecanoyl-sn-glycerol 3-phosphate in the cytosol. 1-tetradecanoyl-sn-glycerol 3-phosphate O-acyltransferase (n-C14:0) (EC 2.3.1.51), encoded by g.2194.peg.1565 or g.2194.peg.1478.
- Glycerol 3-phosphate + cis-tetradec-7-enoyl-[acyl-carrier protein] (n-C14:1) => 1-tetradec-7-enoyl-sn-glycerol 3-phosphate + acyl carrier protein in the cytosol. glycerol-3-phosphate acyltransferase (C14:1) (EC 2.3.1.15), encoded by g.2194.peg.800 and g.2194.peg.14.
- 1-tetradec-7-enoyl-sn-glycerol 3-phosphate + cis-tetradec-7-enoyl-[acyl-carrier protein] (n-C14:1) => acyl carrier protein + 1,2-ditetradec-7-enoyl-sn-glycerol 3-phosphate in the cytosol. 1-tetradec-7-enoyl-sn-glycerol 3-phosphate O-acyltransferase (n-C14:1) (EC 2.3.1.51), encoded by g.2194.peg.1565 or g.2194.peg.1478.
- Glycerol 3-phosphate + Palmitoyl-ACP (n-C16:0ACP) => 1-hexadecanoyl-sn-glycerol 3-phosphate + acyl carrier protein in the cytosol. glycerol-3-phosphate acyltransferase (C16:0) (EC 2.3.1.15), encoded by g.2194.peg.800 and g.2194.peg.14.
- 1-hexadecanoyl-sn-glycerol 3-phosphate + Palmitoyl-ACP (n-C16:0ACP) => acyl carrier protein + 1,2-dihexadecanoyl-sn-glycerol 3-phosphate in the cytosol. 1-hexadecanoyl-sn-glycerol 3-phosphate O-acyltransferase (n-C16:0) (EC 2.3.1.51), encoded by g.2194.peg.1478 or g.2194.peg.1565.
- Glycerol 3-phosphate + cis-hexadec-9-enoyl-[acyl-carrier protein] (n-C16:1) => 1-hexadec-9-enoyl-sn-glycerol 3-phosphate + acyl carrier protein in the cytosol. glycerol-3-phosphate acyltransferase (C16:1) (EC 2.3.1.15), encoded by g.2194.peg.14 and g.2194.peg.800.
- 1-hexadec-9-enoyl-sn-glycerol 3-phosphate + cis-hexadec-9-enoyl-[acyl-carrier protein] (n-C16:1) => acyl carrier protein + 1,2-dihexadec-9-enoyl-sn-glycerol 3-phosphate in the cytosol. 1-hexadec-7-enoyl-sn-glycerol 3-phosphate O-acyltransferase (n-C16:1) (EC 2.3.1.51), encoded by g.2194.peg.1478 or g.2194.peg.1565.
- Glycerol 3-phosphate + Octadecanoyl-ACP (n-C18:0ACP) => 1-octadecanoyl-sn-glycerol 3-phosphate + acyl carrier protein in the cytosol. glycerol-3-phosphate acyltransferase (C18:0) (EC 2.3.1.15), encoded by g.2194.peg.14 and g.2194.peg.800.
- 1-octadecanoyl-sn-glycerol 3-phosphate + Octadecanoyl-ACP (n-C18:0ACP) => acyl carrier protein + 1,2-dioctadecanoyl-sn-glycerol 3-phosphate in the cytosol. 1-octadecanoyl-sn-glycerol 3-phosphate O-acyltransferase (n-C18:0) (EC 2.3.1.51), encoded by g.2194.peg.1478 or g.2194.peg.1565.
- Glycerol 3-phosphate + cis-octadec-11-enoyl-[acyl-carrier protein] (n-C18:1) => 1-octadec-11-enoyl-sn-glycerol 3-phosphate + acyl carrier protein in the cytosol. glycerol-3-phosphate acyltransferase (C18:1) (EC 2.3.1.15), encoded by g.2194.peg.14 and g.2194.peg.800.
- 1-octadec-11-enoyl-sn-glycerol 3-phosphate + cis-octadec-11-enoyl-[acyl-carrier protein] (n-C18:1) => acyl carrier protein + 1,2-dioctadec-11-enoyl-sn-glycerol 3-phosphate in the cytosol. 1-octadec-7-enoyl-sn-glycerol 3-phosphate O-acyltransferase (n-C18:1) (EC 2.3.1.51), encoded by g.2194.peg.1565 or g.2194.peg.1478.
- 1,2-Dianteisoheptadecanoyl-sn-glycerol + ATP => ADP + proton + 1,2-dianteisoheptadecanoyl-sn-glycerol 3-phosphate (14-methyl-hexadecanoyl, anteiso-C17) in the cytosol. anteisoheptadecanoyl-Diacylglycerol kinase, encoded by g.2194.peg.1640.
- 1,2-Dianteisopentadecanoyl-sn-glycerol + ATP => ADP + proton + 1,2-dianteisopentadecanoyl-sn-glycerol 3-phosphate (12-methyl-tetradecanoyl, anteiso-C15) in the cytosol. anteisopentadecanoyl-Diacylglycerol kinase, encoded by g.2194.peg.1640.
- 1,2-Diisoheptadecanoyl-sn-glycerol + ATP => ADP + proton + 1,2-diisoheptadecanoyl-sn-glycerol 3-phosphate (15-methyl-hexadecanoyl, iso-C17) in the cytosol. isoheptadecanoyl-Diacylglycerol kinase, encoded by g.2194.peg.1640.
- 1,2-Diisohexadecanoyl-sn-glycerol + ATP => ADP + proton + 1,2-diisohexadecanoyl-sn-glycerol 3-phosphate (14-methyl-pentadecanoyl, iso-C16) in the cytosol. isohexadecanoyl-Diacylglycerol kinase, encoded by g.2194.peg.1640.
- 1,2-Diisopentadecanoyl-sn-glycerol + ATP => ADP + proton + 1,2-diisopentadecanoyl-sn-glycerol 3-phosphate (13-methyl-tetradecanoyl, iso-C15) in the cytosol. isopentadecanoyl-Diacylglycerol kinase, encoded by g.2194.peg.1640.
- 1,2-Diisotetradecanoyl-sn-glycerol + ATP => ADP + proton + 1,2-diisotetradecanoyl-sn-glycerol 3-phosphate (12-methyl-tridecanoyl, iso-C14) in the cytosol. isotetradecanoyl-Diacylglycerol kinase, encoded by g.2194.peg.1640.
- CTP + O-phosphonatoethanaminium(1-) + proton => CDP-ethanolamine(1-) + Diphosphate in the cytosol. Phosphoethanolamine Cytidyltransferase (EC 2.7.7.14), encoded by g.2194.peg.1082.